Biosynthesis of secondary metabolites - Naumovozyma castellii (part 3 of 3)
KEGG pathway ncs01110
Organism: Naumovozyma castellii (Eukaryotes > Fungi > Ascomycetes > Saccharomycetes)
Derived from the reference map by orthology, which does not show that the pathway is active here.

Further reactions:
* 4-Hydroxy-3-polyprenylbenzoate <=> 3,4-Dihydroxy-5-polyprenylbenzoate. 4-Hydroxy-3-polyprenylbenzoate + 2 Reduced [2Fe-2S] ferredoxin + Oxygen + 2 H+ <=> 3,4-Dihydroxy-5-polyprenylbenzoate + 2 Oxidized [2Fe-2S] ferredoxin + H2O (R08770, EC 1.14.15.45). Catalysed by 4-hydroxy-3-polyprenylbenzoate 5-hydroxylase / 2-methoxy-6-polyprenylphenol 4-hydroxylase: NCAS0E00580 (NCAS_0E00580).
* 3,4-Dihydroxy-5-polyprenylbenzoate <=> 3-Methoxy-4-hydroxy-5-polyprenylbenzoate. 3,4-Dihydroxy-5-polyprenylbenzoate + S-Adenosyl-L-methionine <=> 3-Methoxy-4-hydroxy-5-polyprenylbenzoate + S-Adenosyl-L-homocysteine (R08771, EC 2.1.1.114). Catalysed by polyprenyldihydroxybenzoate methyltransferase / 3-demethylubiquinol 3-O-methyltransferase: NCAS0B04170 (NCAS_0B04170).
* 3-Methoxy-4-hydroxy-5-polyprenylbenzoate <=> 2-Polyprenyl-6-methoxyphenol. 3-Methoxy-4-hydroxy-5-polyprenylbenzoate <=> 2-Polyprenyl-6-methoxyphenol + CO2 (R08772, EC 4.1.1.130). Catalysed by 4-hydroxy-3-methoxy-5-polyprenylbenzoate decarboxylase: NCAS0B02960 (NCAS_0B02960).
* 2-Polyprenyl-6-methoxyphenol <=> 2-Polyprenyl-6-methoxy-1,4-benzoquinone. 2-Polyprenyl-6-methoxyphenol + Oxygen <=> 2-Polyprenyl-6-methoxy-1,4-benzoquinone + H2O (R08773, EC 1.14.13.-). Catalysed by 4-hydroxy-3-polyprenylbenzoate 5-hydroxylase / 2-methoxy-6-polyprenylphenol 4-hydroxylase: NCAS0E00580.
* 2-Polyprenyl-6-methoxy-1,4-benzoquinone <=> 2-Polyprenyl-3-methyl-6-methoxy-1,4-benzoquinone. 2-Polyprenyl-6-methoxy-1,4-benzoquinone + S-Adenosyl-L-methionine <=> 2-Polyprenyl-3-methyl-6-methoxy-1,4-benzoquinone + S-Adenosyl-L-homocysteine (R08774). Catalysed by 2-methoxy-6-polyprenyl-1,4-benzoquinol methylase: NCAS0B01120.
* 2-Polyprenyl-3-methyl-6-methoxy-1,4-benzoquinone <=> 2-Polyprenyl-3-methyl-5-hydroxy-6-methoxy-1,4-benzoquinone. 2-Polyprenyl-3-methyl-6-methoxy-1,4-benzoquinone + Reduced acceptor + Oxygen <=> 2-Polyprenyl-3-methyl-5-hydroxy-6-methoxy-1,4-benzoquinone + Acceptor + H2O (R08775, EC 1.14.13.-). Catalysed by 3-demethoxyubiquinol 3-hydroxylase: NCAS0H02110.
* 2-Polyprenyl-3-methyl-5-hydroxy-6-methoxy-1,4-benzoquinone <=> Ubiquinone. 2-Polyprenyl-3-methyl-5-hydroxy-6-methoxy-1,4-benzoquinone + S-Adenosyl-L-methionine <=> Ubiquinone + S-Adenosyl-L-homocysteine (R08781, EC 2.1.1.64). Catalysed by polyprenyldihydroxybenzoate methyltransferase / 3-demethylubiquinol 3-O-methyltransferase: NCAS0B04170.
* 2-Polyprenyl-3-methyl-6-methoxy-1,4-benzoquinone <=> 2-Polyprenyl-3-methyl-5-hydroxy-6-methoxy-1,4-benzoquinone. 2-Polyprenyl-3-methyl-6-methoxy-1,4-benzoquinone + NADH + Oxygen <=> 2-Polyprenyl-3-methyl-5-hydroxy-6-methoxy-1,4-benzoquinone + NAD+ + H2O (R13408, EC 1.14.13.253). Catalysed by 3-demethoxyubiquinone 3-hydroxylase (NADH): NCAS0H02110.
* D-Fructose 6-phosphate <=> D-Fructose 1,6-bisphosphate. ATP + D-Fructose 6-phosphate <=> ADP + D-Fructose 1,6-bisphosphate (R00756, EC 2.7.1.11). Catalysed by 6-phosphofructokinase 1: NCAS0D04360 (NCAS_0D04360), NCAS0F00490 (NCAS_0F00490).
* D-Fructose 1,6-bisphosphate <=> Glycerone phosphate + D-Glyceraldehyde 3-phosphate (R01068, EC 4.1.2.13). Catalysed by fructose-bisphosphate aldolase, class II: NCAS0H02920 (NCAS_0H02920).
* D-Glyceraldehyde 3-phosphate <=> Glycerone phosphate (R01015, EC 5.3.1.1). Catalysed by triosephosphate isomerase (TIM): NCAS0A10740 (NCAS_0A10740).
* D-Glyceraldehyde 3-phosphate <=> 3-Phospho-D-glyceroyl phosphate. D-Glyceraldehyde 3-phosphate + Orthophosphate + NAD+ <=> 3-Phospho-D-glyceroyl phosphate + NADH + H+ (R01061, EC 1.2.1.12). Catalysed by glyceraldehyde 3-phosphate dehydrogenase (phosphorylating): NCAS0A07140 (NCAS_0A07140), NCAS0A10810 (NCAS_0A10810), NCAS0D01840 (NCAS_0D01840), NCAS0F04110 (NCAS_0F04110).
* D-Glyceraldehyde 3-phosphate + D-Fructose 6-phosphate <=> D-Erythrose 4-phosphate + D-Xylulose 5-phosphate. D-Fructose 6-phosphate + D-Glyceraldehyde 3-phosphate <=> D-Erythrose 4-phosphate + D-Xylulose 5-phosphate (R01067, EC 2.2.1.1). Catalysed by transketolase: NCAS0A11230 (NCAS_0A11230), NCAS0I01030 (NCAS_0I01030).
* D-Glyceraldehyde 3-phosphate + Sedoheptulose 7-phosphate <=> D-Xylulose 5-phosphate + D-Ribose 5-phosphate. Sedoheptulose 7-phosphate + D-Glyceraldehyde 3-phosphate <=> D-Ribose 5-phosphate + D-Xylulose 5-phosphate (R01641, EC 2.2.1.1). Catalysed by transketolase: NCAS0A11230, NCAS0I01030.
* D-Ribose 5-phosphate <=> 5-Phospho-alpha-D-ribose 1-diphosphate. ATP + D-Ribose 5-phosphate <=> AMP + 5-Phospho-alpha-D-ribose 1-diphosphate (R01049, EC 2.7.6.1). Catalysed by ribose-phosphate pyrophosphokinase: NCAS0A02620 (NCAS_0A02620), NCAS0A12560 (NCAS_0A12560), NCAS0A14380 (NCAS_0A14380), NCAS0C03590 (NCAS_0C03590).
* D-Ribose 5-phosphate <=> D-Ribulose 5-phosphate (R01056, EC 5.3.1.6). Catalysed by ribose 5-phosphate isomerase A: NCAS0B06770 (NCAS_0B06770).
* D-Glyceraldehyde 3-phosphate + Sedoheptulose 7-phosphate <=> D-Erythrose 4-phosphate + D-Fructose 6-phosphate. Sedoheptulose 7-phosphate + D-Glyceraldehyde 3-phosphate <=> D-Erythrose 4-phosphate + D-Fructose 6-phosphate (R08575, EC 2.2.1.2). Catalysed by transaldolase: NCAS0A02150 (NCAS_0A02150), NCAS0J01140 (NCAS_0J01140).
* D-Fructose 6-phosphate <=> D-Fructose 1,6-bisphosphate. D-Fructose 1,6-bisphosphate + H2O <=> D-Fructose 6-phosphate + Orthophosphate (R00762, EC 3.1.3.11). Catalysed by fructose-1,6-bisphosphatase I: NCAS0J01330 (NCAS_0J01330).
* L-2-Aminoadipate <=> 2-Oxoadipate. L-2-Aminoadipate + 2-Oxoglutarate <=> 2-Oxoadipate + L-Glutamate (R01939, EC 2.6.1.39). Catalysed by aromatic amino acid aminotransferase I / 2-aminoadipate transaminase: NCAS0E00670.
* 2-Oxoadipate <=> Glutaryl-CoA. 2-Oxoadipate + CoA + NAD+ <=> Glutaryl-CoA + CO2 + NADH + H+ (R01933, EC 1.2.1.-). Catalysed by dihydrolipoyl dehydrogenase: NCAS0J00500; 2-oxoglutarate dehydrogenase E2 component (dihydrolipoamide succinyltransferase): NCAS0B03620.
* L-2-Aminoadipate <=> L-2-Aminoadipate adenylate. L-2-Aminoadipate + ATP <=> L-2-Aminoadipate adenylate + Diphosphate (R03098, EC 1.2.1.95). Catalysed by L-2-aminoadipate reductase: NCAS0I01040 (NCAS_0I01040).
* L-2-Aminoadipate adenylate <=> alpha-Aminoadipoyl-S-acyl enzyme. L-2-Aminoadipate adenylate + Holo-Lys2 <=> alpha-Aminoadipoyl-S-acyl enzyme + AMP (R04863, EC 1.2.1.95). Catalysed by L-2-aminoadipate reductase: NCAS0I01040.
* alpha-Aminoadipoyl-S-acyl enzyme <=> L-2-Aminoadipate 6-semialdehyde. alpha-Aminoadipoyl-S-acyl enzyme + NADPH + H+ <=> L-2-Aminoadipate 6-semialdehyde + Holo-Lys2 + NADP+ (R04390, EC 1.2.1.95). Catalysed by L-2-aminoadipate reductase: NCAS0I01040.
* N6-(L-1,3-Dicarboxypropyl)-L-lysine <=> L-Lysine. N6-(L-1,3-Dicarboxypropyl)-L-lysine + NAD+ + H2O <=> L-Lysine + 2-Oxoglutarate + NADH + H+ (R00715, EC 1.5.1.7). Catalysed by saccharopine dehydrogenase (NAD+, L-lysine forming): NCAS0A08650 (NCAS_0A08650).
* L-2-Aminoadipate 6-semialdehyde <=> N6-(L-1,3-Dicarboxypropyl)-L-lysine. N6-(L-1,3-Dicarboxypropyl)-L-lysine + NADP+ + H2O <=> L-Glutamate + L-2-Aminoadipate 6-semialdehyde + NADPH + H+ (R02315, EC 1.5.1.10). Catalysed by saccharopine dehydrogenase (NADP+, L-glutamate forming): NCAS0A05670 (NCAS_0A05670).
* Cephalosporin C <=> (7R)-7-(5-Carboxy-5-oxopentanoyl)aminocephalosporinate. Cephalosporin C + H2O + Oxygen <=> (7R)-7-(5-Carboxy-5-oxopentanoyl)aminocephalosporinate + Ammonia + Hydrogen peroxide (R07400, EC 1.4.3.3). Catalysed by D-amino-acid oxidase: NCAS0J00530 (NCAS_0J00530).
* S-Adenosyl-L-methionine <=> S-Adenosylmethioninamine. S-Adenosyl-L-methionine + H+ <=> S-Adenosylmethioninamine + CO2 (R00178, EC 4.1.1.50). Catalysed by S-adenosylmethionine decarboxylase: NCAS0C00670 (NCAS_0C00670).
* L-Arginine <=> Urea + L-Ornithine. L-Arginine + H2O <=> L-Ornithine + Urea (R00551, EC 3.5.3.1). Catalysed by arginase: NCAS0C01810 (NCAS_0C01810).
* Urea <=> Urea-1-carboxylate. ATP + Urea + HCO3- <=> ADP + Orthophosphate + Urea-1-carboxylate (R00774, EC 6.3.4.6). Catalysed by urea carboxylase / allophanate hydrolase: NCAS0B02280 (NCAS_0B02280).
* Urea-1-carboxylate <=> CO2. Urea-1-carboxylate + H2O <=> 2 CO2 + 2 Ammonia (R00005, EC 3.5.1.54). Catalysed by urea carboxylase / allophanate hydrolase: NCAS0B02280.
* Prephenate <=> 3-(4-Hydroxyphenyl)pyruvate. Prephenate + NADP+ <=> 3-(4-Hydroxyphenyl)pyruvate + CO2 + NADPH + H+ (R01730, EC 1.3.1.13). Catalysed by prephenate dehydrogenase (NADP+): NCAS0B01830 (NCAS_0B01830).
* Isocitrate <=> 2-Oxoglutarate. Isocitrate + NAD+ <=> 2-Oxoglutarate + CO2 + NADH + H+ (R00709, EC 1.1.1.41). Catalysed by isocitrate dehydrogenase (NAD+): NCAS0B06290 (NCAS_0B06290), NCAS0H02250 (NCAS_0H02250).
* Isocitrate <=> Oxalosuccinate. Isocitrate + NADP+ <=> Oxalosuccinate + NADPH + H+ (R01899, EC 1.1.1.42). Catalysed by isocitrate dehydrogenase: NCAS0A02510 (NCAS_0A02510), NCAS0A08720 (NCAS_0A08720), NCAS0G03620 (NCAS_0G03620).
* Oxalosuccinate <=> 2-Oxoglutarate. Oxalosuccinate <=> 2-Oxoglutarate + CO2 (R00268, EC 1.1.1.42). Catalysed by isocitrate dehydrogenase: NCAS0A02510, NCAS0A08720, NCAS0G03620.
* (S)-Malate <=> Fumarate. (S)-Malate <=> Fumarate + H2O (R01082, EC 4.2.1.2). Catalysed by fumarate hydratase, class II: NCAS0D02620 (NCAS_0D02620).
* D-Glucose 1-phosphate <=> alpha-D-Glucose 6-phosphate (R00959, EC 5.4.2.2). Catalysed by phosphoglucomutase: NCAS0A04350 (NCAS_0A04350), NCAS0C00410 (NCAS_0C00410), NCAS0F01470 (NCAS_0F01470).
* alpha-D-Glucose 6-phosphate <=> beta-D-Glucose 6-phosphate (R02739, EC 5.1.3.15, 5.3.1.9). Catalysed by glucose-6-phosphate 1-epimerase: NCAS0F01420 (NCAS_0F01420); glucose-6-phosphate isomerase: NCAS0B02180 (NCAS_0B02180).
* beta-D-Glucose 6-phosphate <=> D-Glucono-1,5-lactone 6-phosphate. beta-D-Glucose 6-phosphate + NADP+ <=> D-Glucono-1,5-lactone 6-phosphate + NADPH + H+ (R02736, EC 1.1.1.363, 1.1.1.49). Catalysed by glucose-6-phosphate 1-dehydrogenase: NCAS0A00860 (NCAS_0A00860), NCAS0F00130 (NCAS_0F00130), NCAS0H03590 (NCAS_0H03590).
* D-Glucono-1,5-lactone 6-phosphate <=> 6-Phospho-D-gluconate. D-Glucono-1,5-lactone 6-phosphate + H2O <=> 6-Phospho-D-gluconate (R02035, EC 3.1.1.31). Catalysed by 6-phosphogluconolactonase: NCAS0A05410 (NCAS_0A05410), NCAS0D01430 (NCAS_0D01430), NCAS0D04620 (NCAS_0D04620), NCAS0E03860 (NCAS_0E03860).
* 6-Phospho-D-gluconate <=> D-Ribulose 5-phosphate. 6-Phospho-D-gluconate + NADP+ <=> D-Ribulose 5-phosphate + CO2 + NADPH + H+ (R01528, EC 1.1.1.44). Catalysed by 6-phosphogluconate dehydrogenase: NCAS0F02030 (NCAS_0F02030).
* 6-Phospho-D-gluconate <=> D-Ribulose 5-phosphate. 6-Phospho-D-gluconate + NAD+ <=> D-Ribulose 5-phosphate + CO2 + NADH + H+ (R10221, EC 1.1.1.343). Catalysed by 6-phosphogluconate dehydrogenase: NCAS0F02030.
* beta-D-Glucose 6-phosphate <=> D-Glucono-1,5-lactone 6-phosphate. beta-D-Glucose 6-phosphate + NAD+ <=> D-Glucono-1,5-lactone 6-phosphate + NADH + H+ (R10907, EC 1.1.1.363). Catalysed by glucose-6-phosphate 1-dehydrogenase: NCAS0A00860, NCAS0F00130, NCAS0H03590.
* alpha-D-Glucose 6-phosphate <=> beta-D-Fructose 6-phosphate (R02740, EC 5.3.1.9). Catalysed by glucose-6-phosphate isomerase: NCAS0B02180.
* alpha-D-Glucose 6-phosphate <=> D-Fructose 6-phosphate (R13199, EC 5.3.1.9). Catalysed by glucose-6-phosphate isomerase: NCAS0B02180.
* D-Glucose 1-phosphate <=> D-Glucose 6-phosphate (R08639, EC 5.4.2.2). Catalysed by phosphoglucomutase: NCAS0A04350, NCAS0C00410, NCAS0F01470.
* D-Glucose 6-phosphate <=> D-Glucose. ATP + D-Glucose <=> ADP + D-Glucose 6-phosphate (R00299, EC 2.7.1.1). Catalysed by hexokinase: NCAS0A00340 (NCAS_0A00340), NCAS0B08930 (NCAS_0B08930), NCAS0E00180 (NCAS_0E00180), NCAS0F04080 (NCAS_0F04080).
* D-Gluconic acid <=> 6-Phospho-D-gluconate. ATP + D-Gluconic acid <=> ADP + 6-Phospho-D-gluconate (R01737, EC 2.7.1.12). Catalysed by gluconokinase: NCAS0B02520 (NCAS_0B02520).
* D-Glucose 6-phosphate <=> D-Fructose 6-phosphate (R00771, EC 5.3.1.9). Catalysed by glucose-6-phosphate isomerase: NCAS0B02180.
* D-Glucose 6-phosphate <=> 1D-myo-Inositol 3-phosphate (R07324, EC 5.5.1.4). Catalysed by myo-inositol-1-phosphate synthase: NCAS0I02750 (NCAS_0I02750).
* 1D-myo-Inositol 3-phosphate <=> myo-Inositol. 1D-myo-Inositol 3-phosphate + H2O <=> myo-Inositol + Orthophosphate (R01187, EC 3.1.3.25). Catalysed by myo-inositol-1(or 4)-monophosphatase: NCAS0A06560 (NCAS_0A06560), NCAS0F02480 (NCAS_0F02480).
* Starch <=> D-Glucose 1-phosphate. Starch + Orthophosphate <=> Amylose + D-Glucose 1-phosphate (R02111, EC 2.4.1.1). Catalysed by glycogen phosphorylase: NCAS0F03660 (NCAS_0F03660); glycogen debranching enzyme: NCAS0A15250 (NCAS_0A15250).
* alpha,alpha-Trehalose <=> D-Glucose. alpha,alpha-Trehalose + H2O <=> 2 D-Glucose (R00010, EC 3.2.1.28). Catalysed by alpha,alpha-trehalase: NCAS0A14660 (NCAS_0A14660), NCAS0E01490 (NCAS_0E01490).
* L-Homoserine <=> O-Succinyl-L-homoserine. Succinyl-CoA + L-Homoserine <=> CoA + O-Succinyl-L-homoserine (R01777, EC 2.3.1.46). Catalysed by homoserine O-acetyltransferase/O-succinyltransferase: NCAS0A00540 (NCAS_0A00540).
* O-Succinyl-L-homoserine <=> Succinate + L-Cystathionine. O-Succinyl-L-homoserine + L-Cysteine <=> L-Cystathionine + Succinate (R03260, EC 2.5.1.48). Catalysed by cystathionine gamma-synthase: NCAS0A06270 (NCAS_0A06270).
* Succinate <=> Succinyl-CoA. GTP + Succinate + CoA <=> GDP + Orthophosphate + Succinyl-CoA (R00432, EC 6.2.1.4). Catalysed by succinyl-CoA synthetase alpha subunit: NCAS0H02300 (NCAS_0H02300); succinyl-CoA synthetase beta subunit: NCAS0E03800 (NCAS_0E03800).
* Succinate <=> Succinyl-CoA. ITP + Succinate + CoA <=> IDP + Orthophosphate + Succinyl-CoA (R00727, EC 6.2.1.4). Catalysed by succinyl-CoA synthetase alpha subunit: NCAS0H02300; succinyl-CoA synthetase beta subunit: NCAS0E03800.
* Succinate <=> Fumarate. Quinone + Succinate <=> Hydroquinone + Fumarate (R02164, EC 1.3.5.1). Catalysed by succinate dehydrogenase (ubiquinone) flavoprotein subunit: NCAS0F02320 (NCAS_0F02320); succinate dehydrogenase (ubiquinone) iron-sulfur subunit: NCAS0A02980 (NCAS_0A02980), NCAS0C05870 (NCAS_0C05870); succinate dehydrogenase (ubiquinone) cytochrome b560 subunit: NCAS0A04200 (NCAS_0A04200); succinate dehydrogenase (ubiquinone) membrane anchor subunit: NCAS0B03140 (NCAS_0B03140).
* L-Threonine <=> Glycine. L-Threonine <=> Glycine + Acetaldehyde (R00751, EC 4.1.2.48). Catalysed by threonine aldolase: NCAS0A13030 (NCAS_0A13030).
* L-Threonine <=> 2-Oxobutanoate. L-Threonine <=> 2-Oxobutanoate + Ammonia (R00996, EC 4.3.1.19). Catalysed by threonine dehydratase: NCAS0A14230; L-serine/L-threonine ammonia-lyase: NCAS0A15330, NCAS0B09130.
* Fe-coproporphyrin III <=> Coproporphyrin III. Fe-coproporphyrin III + 2 H+ <=> Coproporphyrin III + Fe2+ (R11329, EC 4.99.1.9). Catalysed by protoporphyrin/coproporphyrin ferrochelatase: NCAS0E04220, NCAS0F00350.
* Aminofructose 6-phosphate <=> Iminoerythrose 4-phosphate. Aminofructose 6-phosphate + D-Ribose 5-phosphate <=> Iminoerythrose 4-phosphate + Sedoheptulose 7-phosphate (R06590, EC 2.2.1.1). Catalysed by transketolase: NCAS0A11230, NCAS0I01030.
* AMP <=> ADP. ADP + H2O <=> AMP + Orthophosphate (R00122, EC 3.6.1.5). Catalysed by Golgi apyrase: NCAS0I00760.
* AMP <=> ADP. ATP + AMP <=> 2 ADP (R00127, EC 2.7.4.3). Catalysed by adenylate kinase: NCAS0B02740 (NCAS_0B02740); adenylate kinase: NCAS0A14140 (NCAS_0A14140).
* AMP <=> IMP. AMP + H2O <=> IMP + Ammonia (R00181, EC 3.5.4.6). Catalysed by AMP deaminase: NCAS0B07570 (NCAS_0B07570), NCAS0H02850 (NCAS_0H02850).
* IMP <=> 1-(5'-Phosphoribosyl)-5-formamido-4-imidazolecarboxamide. IMP + H2O <=> 1-(5'-Phosphoribosyl)-5-formamido-4-imidazolecarboxamide (R01127, EC 3.5.4.10). Catalysed by phosphoribosylaminoimidazolecarboxamide formyltransferase / IMP cyclohydrolase: NCAS0A04150 (NCAS_0A04150), NCAS0F01880 (NCAS_0F01880).
* IMP <=> Xanthosine 5'-phosphate. IMP + NAD+ + H2O <=> Xanthosine 5'-phosphate + NADH + H+ (R01130, EC 1.1.1.205). Catalysed by IMP dehydrogenase: NCAS0A02810 (NCAS_0A02810).
* Xanthosine 5'-phosphate <=> Xanthine. Xanthosine 5'-phosphate + Diphosphate <=> Xanthine + 5-Phospho-alpha-D-ribose 1-diphosphate (R02142, EC 2.4.2.8). Catalysed by hypoxanthine phosphoribosyltransferase: NCAS0A12000 (NCAS_0A12000).
* Xanthosine <=> Xanthine. Xanthosine + Orthophosphate <=> Xanthine + alpha-D-Ribose 1-phosphate (R02297, EC 2.4.2.1). Catalysed by purine-nucleoside phosphorylase: NCAS0H00710 (NCAS_0H00710).
* AMP <=> ADP. Nucleoside triphosphate + AMP <=> NDP + ADP (R00333, EC 2.7.4.10). Catalysed by nucleoside-triphosphate--adenylate kinase: NCAS0B04850 (NCAS_0B04850).
* L-Asparagine <=> L-Aspartate. L-Asparagine + H2O <=> L-Aspartate + Ammonia (R00485, EC 3.5.1.1). Catalysed by L-asparaginase: NCAS0F02890 (NCAS_0F02890).
* Sulfate <=> Adenylyl sulfate. ATP + Sulfate <=> Diphosphate + Adenylyl sulfate (R00529, EC 2.7.7.4). Catalysed by sulfate adenylyltransferase: NCAS0D01830 (NCAS_0D01830).
* L-Asparagine <=> L-Aspartate. ATP + L-Aspartate + L-Glutamine + H2O <=> AMP + Diphosphate + L-Asparagine + L-Glutamate (R00578, EC 6.3.5.4). Catalysed by asparagine synthase (glutamine-hydrolysing): NCAS0F03510 (NCAS_0F03510).
* Ethanol <=> Acetaldehyde. Ethanol + NADP+ <=> Acetaldehyde + NADPH + H+ (R00746, EC 1.1.1.2). Catalysed by alcohol dehydrogenase (NADP+): NCAS0C03020 (NCAS_0C03020), NCAS0D01220 (NCAS_0D01220).
* Ethanol <=> Acetaldehyde. Ethanol + NAD+ <=> Acetaldehyde + NADH + H+ (R00754, EC 1.1.1.1). Catalysed by S-(hydroxymethyl)glutathione dehydrogenase / alcohol dehydrogenase: NCAS0A14160 (NCAS_0A14160); alcohol dehydrogenase, propanol-preferring: NCAS0A07780 (NCAS_0A07780), NCAS0I01720 (NCAS_0I01720), NCAS0I02350 (NCAS_0I02350).
* 5-Phosphoribosylamine <=> 5-Phospho-alpha-D-ribose 1-diphosphate. 5-Phosphoribosylamine + Diphosphate + L-Glutamate <=> L-Glutamine + 5-Phospho-alpha-D-ribose 1-diphosphate + H2O (R01072, EC 2.4.2.14). Catalysed by amidophosphoribosyltransferase: NCAS0D02440 (NCAS_0D02440).
* L-Leucine <=> 4-Methyl-2-oxopentanoate. L-Leucine + 2-Oxoglutarate <=> 4-Methyl-2-oxopentanoate + L-Glutamate (R01090, EC 2.6.1.42). Catalysed by branched-chain amino acid aminotransferase: NCAS0J02240.
* Butanoyl-CoA <=> Crotonoyl-CoA. Butanoyl-CoA + FAD <=> FADH2 + Crotonoyl-CoA (R01175, EC 1.3.3.6). Catalysed by acyl-CoA oxidase: NCAS0E00630.
* alpha-D-Glucose <=> beta-D-Glucose (R01602, EC 5.1.3.3). Catalysed by aldose 1-epimerase: NCAS0E01670 (NCAS_0E01670).
* beta-D-Glucose <=> beta-D-Glucose 6-phosphate. ATP + beta-D-Glucose <=> ADP + beta-D-Glucose 6-phosphate (R01600, EC 2.7.1.1). Catalysed by hexokinase: NCAS0A00340, NCAS0B08930, NCAS0E00180, NCAS0F04080.
* Apo-[acyl-carrier protein] <=> Acyl-carrier protein. CoA + Apo-[acyl-carrier protein] <=> Adenosine 3',5'-bisphosphate + Acyl-carrier protein (R01625, EC 2.7.8.7). Catalysed by holo-[acyl-carrier protein] synthase: NCAS0C01630 (NCAS_0C01630).
* alpha-D-Glucose <=> alpha-D-Glucose 6-phosphate. ATP + alpha-D-Glucose <=> ADP + alpha-D-Glucose 6-phosphate (R01786, EC 2.7.1.1). Catalysed by hexokinase: NCAS0A00340, NCAS0B08930, NCAS0E00180, NCAS0F04080.
* Homoisocitrate <=> 2-Oxoadipate. Homoisocitrate + NAD+ <=> 2-Oxoadipate + CO2 + NADH + H+ (R01934, EC 1.1.1.87). Catalysed by homoisocitrate dehydrogenase: NCAS0B06250 (NCAS_0B06250).
* 2-Hexaprenyl-3-methyl-5-hydroxy-6-methoxy-1,4-benzoquinone <=> Ubiquinone-6. 2-Hexaprenyl-3-methyl-5-hydroxy-6-methoxy-1,4-benzoquinone + S-Adenosyl-L-methionine <=> Ubiquinone-6 + S-Adenosyl-L-homocysteine (R02175, EC 2.1.1.64). Catalysed by polyprenyldihydroxybenzoate methyltransferase / 3-demethylubiquinol 3-O-methyltransferase: NCAS0B04170.
* N-Acetylornithine <=> N-Acetyl-L-glutamate 5-semialdehyde. N-Acetylornithine + 2-Oxoglutarate <=> N-Acetyl-L-glutamate 5-semialdehyde + L-Glutamate (R02283, EC 2.6.1.11). Catalysed by acetylornithine aminotransferase: NCAS0C04390 (NCAS_0C04390).
* Long-chain acyl-CoA <=> Long-chain fatty acid. Long-chain acyl-CoA + H2O <=> Long-chain fatty acid + CoA (R09450, EC 3.1.2.2). Catalysed by acyl-coenzyme A thioesterase 1/2/4: NCAS0D01710 (NCAS_0D01710).
* (R,R)-Butane-2,3-diol <=> (R)-Acetoin. (R,R)-Butane-2,3-diol + NAD+ <=> (R)-Acetoin + NADH + H+ (R02946, EC 1.1.1.4). Catalysed by (R,R)-butanediol dehydrogenase / meso-butanediol dehydrogenase / diacetyl reductase: NCAS0A07660 (NCAS_0A07660), NCAS0A07670 (NCAS_0A07670).
* 5-Phosphoribosylamine <=> 5'-Phosphoribosylglycinamide. ATP + 5-Phosphoribosylamine + Glycine <=> ADP + Orthophosphate + 5'-Phosphoribosylglycinamide (R04144, EC 6.3.4.13). Catalysed by phosphoribosylamine--glycine ligase / phosphoribosylformylglycinamidine cyclo-ligase: NCAS0E00320 (NCAS_0E00320).
* 5'-Phosphoribosylglycinamide <=> 5'-Phosphoribosyl-N-formylglycinamide. 10-Formyltetrahydrofolate + 5'-Phosphoribosylglycinamide <=> Tetrahydrofolate + 5'-Phosphoribosyl-N-formylglycinamide (R04325, EC 2.1.2.2). Catalysed by phosphoribosylglycinamide formyltransferase: NCAS0A12080 (NCAS_0A12080).
* 5'-Phosphoribosyl-N-formylglycinamide <=> 2-(Formamido)-N1-(5'-phosphoribosyl)acetamidine. ATP + 5'-Phosphoribosyl-N-formylglycinamide + L-Glutamine + H2O <=> ADP + Orthophosphate + 2-(Formamido)-N1-(5'-phosphoribosyl)acetamidine + L-Glutamate (R04463, EC 6.3.5.3). Catalysed by phosphoribosylformylglycinamidine synthase: NCAS0A02250 (NCAS_0A02250).
* 2-(Formamido)-N1-(5'-phosphoribosyl)acetamidine <=> Aminoimidazole ribotide. ATP + 2-(Formamido)-N1-(5'-phosphoribosyl)acetamidine <=> ADP + Orthophosphate + Aminoimidazole ribotide (R04208, EC 6.3.3.1). Catalysed by phosphoribosylamine--glycine ligase / phosphoribosylformylglycinamidine cyclo-ligase: NCAS0E00320.
* 1-(5-Phospho-D-ribosyl)-5-amino-4-imidazolecarboxylate <=> Aminoimidazole ribotide. 1-(5-Phospho-D-ribosyl)-5-amino-4-imidazolecarboxylate <=> Aminoimidazole ribotide + CO2 (R04209, EC 4.1.1.21). Catalysed by phosphoribosylaminoimidazole carboxylase: NCAS0H02150 (NCAS_0H02150).
* 1-(5-Phospho-D-ribosyl)-5-amino-4-imidazolecarboxylate <=> 1-(5'-Phosphoribosyl)-5-amino-4-(N-succinocarboxamide)-imidazole. ATP + 1-(5-Phospho-D-ribosyl)-5-amino-4-imidazolecarboxylate + L-Aspartate <=> ADP + Orthophosphate + 1-(5'-Phosphoribosyl)-5-amino-4-(N-succinocarboxamide)-imidazole (R04591, EC 6.3.2.6). Catalysed by phosphoribosylaminoimidazole-succinocarboxamide synthase: NCAS0I01850 (NCAS_0I01850).
* 1-(5'-Phosphoribosyl)-5-amino-4-(N-succinocarboxamide)-imidazole <=> 1-(5'-Phosphoribosyl)-5-amino-4-imidazolecarboxamide. 1-(5'-Phosphoribosyl)-5-amino-4-(N-succinocarboxamide)-imidazole <=> Fumarate + 1-(5'-Phosphoribosyl)-5-amino-4-imidazolecarboxamide (R04559, EC 4.3.2.2). Catalysed by adenylosuccinate lyase: NCAS0J01200 (NCAS_0J01200).
* 1-(5'-Phosphoribosyl)-5-amino-4-imidazolecarboxamide <=> 1-(5'-Phosphoribosyl)-5-formamido-4-imidazolecarboxamide. 10-Formyltetrahydrofolate + 1-(5'-Phosphoribosyl)-5-amino-4-imidazolecarboxamide <=> Tetrahydrofolate + 1-(5'-Phosphoribosyl)-5-formamido-4-imidazolecarboxamide (R04560, EC 2.1.2.3). Catalysed by phosphoribosylaminoimidazolecarboxamide formyltransferase / IMP cyclohydrolase: NCAS0A04150, NCAS0F01880.
* Homoisocitrate <=> (Z)-But-1-ene-1,2,4-tricarboxylate. Homoisocitrate <=> (Z)-But-1-ene-1,2,4-tricarboxylate + H2O (R04371, EC 4.2.1.36). Catalysed by homoaconitate hydratase: NCAS0B02660 (NCAS_0B02660).
* meso-2,3-Butanediol <=> (S)-Acetoin. meso-2,3-Butanediol + NAD+ <=> (S)-Acetoin + NADH + H+ (R10504, EC 1.1.1.-). Catalysed by (R,R)-butanediol dehydrogenase / meso-butanediol dehydrogenase / diacetyl reductase: NCAS0A07660, NCAS0A07670.
* Very-long-chain (3R)-3-hydroxyacyl-CoA <=> Very-long-chain 3-oxoacyl-CoA. Very-long-chain (3R)-3-hydroxyacyl-CoA + NADP+ <=> Very-long-chain 3-oxoacyl-CoA + NADPH + H+ (R10826, EC 1.1.1.330). Catalysed by 17beta-estradiol 17-dehydrogenase / very-long-chain 3-oxoacyl-CoA reductase: NCAS0B02360 (NCAS_0B02360).
* Very-long-chain (3R)-3-hydroxyacyl-CoA <=> Very-long-chain trans-2,3-dehydroacyl-CoA. Very-long-chain (3R)-3-hydroxyacyl-CoA <=> Very-long-chain trans-2,3-dehydroacyl-CoA + H2O (R10827, EC 4.2.1.134). Catalysed by very-long-chain (3R)-3-hydroxyacyl-CoA dehydratase: NCAS0A09490 (NCAS_0A09490).
* Very-long-chain trans-2,3-dehydroacyl-CoA <=> Very-long-chain acyl-CoA. Very-long-chain acyl-CoA + NADP+ <=> Very-long-chain trans-2,3-dehydroacyl-CoA + NADPH + H+ (R10828, EC 1.3.1.93). Catalysed by very-long-chain enoyl-CoA reductase: NCAS0I01880 (NCAS_0I01880).
* UDP-glucose <=> D-Glucose 1-phosphate. UTP + D-Glucose 1-phosphate <=> Diphosphate + UDP-glucose (R00289, EC 2.7.7.9). Catalysed by UTP--glucose-1-phosphate uridylyltransferase: NCAS0A12570 (NCAS_0A12570).
* UDP-glucose <=> Amylose. UDP-glucose + Amylose <=> UDP + Amylose (R00292, EC 2.4.1.11). Catalysed by glycogen synthase: NCAS0A08870 (NCAS_0A08870), NCAS0D00640 (NCAS_0D00640); glycogenin: NCAS0B08120 (NCAS_0B08120).
* D-Fructose <=> D-Fructose 6-phosphate. ATP + D-Fructose <=> ADP + D-Fructose 6-phosphate (R00760, EC 2.7.1.1). Catalysed by hexokinase: NCAS0A00340, NCAS0B08930, NCAS0E00180, NCAS0F04080.
* UDP-glucose <=> alpha,alpha'-Trehalose 6-phosphate. UDP-glucose + alpha-D-Glucose 6-phosphate <=> UDP + alpha,alpha'-Trehalose 6-phosphate (R02737, EC 2.4.1.15). Catalysed by trehalose 6-phosphate synthase: NCAS0A11280 (NCAS_0A11280), NCAS0I00930 (NCAS_0I00930); trehalose 6-phosphate synthase/phosphatase: NCAS0B04210 (NCAS_0B04210).
* alpha,alpha'-Trehalose 6-phosphate <=> alpha,alpha-Trehalose. alpha,alpha'-Trehalose 6-phosphate + H2O <=> alpha,alpha-Trehalose + Orthophosphate (R02778, EC 3.1.3.12). Catalysed by trehalose 6-phosphate synthase/phosphatase: NCAS0B04210.
* Enzyme N6-(dihydrolipoyl)lysine + NAD+ <=> Enzyme N6-(lipoyl)lysine + NADH + H+ (R07618, EC 1.8.1.4). Catalysed by dihydrolipoyl dehydrogenase: NCAS0J00500.

Other genes on the map:
* NCAS0A04000 (NCAS_0A04000): branched-chain-2-oxoacid decarboxylase THI3 [K01568; EC 4.1.1.1]
* NCAS0A14240 (NCAS_0A14240): uncharacterized protein [K01568; EC 4.1.1.1]
* NCAS0A14630 (NCAS_0A14630): uncharacterized protein [K01568; EC 4.1.1.1]
* NCAS0D01660 (NCAS_0D01660): indolepyruvate decarboxylase 1 [K01568; EC 4.1.1.1]
* NCAS0A13310 (NCAS_0A13310): uncharacterized protein [K20247; EC 4.4.1.36]
* NCAS0B01000 (NCAS_0B01000): trehalose 6-phosphate synthase/phosphatase complex subunit [K22337]

Modules complete in this genome:
* Valine/isoleucine biosynthesis, pyruvate => valine / 2-oxobutanoate => isoleucine (M00019)
* Shikimate pathway, phosphoenolpyruvate + erythrose-4P => chorismate (M00022)
* Tryptophan biosynthesis, chorismate => tryptophan (M00023)
* Phenylalanine biosynthesis, chorismate => phenylpyruvate => phenylalanine (M00024)
* C10-C20 isoprenoid biosynthesis, non-plant eukaryotes (M00367)
* Histidine biosynthesis, PRPP => histidine (M00026)
* Glyoxylate cycle (M00012)
* Threonine biosynthesis, aspartate => homoserine => threonine (M00018)
* C5 isoprenoid biosynthesis, mevalonate pathway (M00095)
* Leucine biosynthesis, 2-oxoisovalerate => 2-oxoisocaproate (M00432)
* Heme biosynthesis, animals and fungi, glycine => heme (M00868)
